A KEGG organism pathway
Organism: Microbacterium sp. PAMC21962 (Prokaryotes > Bacteria > Actinomycetota > Microbacterium)
The steps and any description are KEGG's general ones. This genome's genes are matched to them by orthology.
Only part of this genome's gene assignments is listed here.

Reactions
* L-Aspartate => N-(L-Arginino)succinate. ATP + L-Citrulline + L-Aspartate <=> AMP + Diphosphate + N-(L-Arginino)succinate (R01954, EC 6.3.4.5). Catalysed by argininosuccinate synthase: argG (KY498_12370).

The pathway described above: Alanine, aspartate and glutamate metabolism - Microbacterium sp. PAMC21962
KEGG pathway micp00250
Class: Metabolism > Amino acid metabolism
